Gut microbiome atlas model msp_0977: Carbon fixation in photosynthetic organisms
Organism: Flavonifractor sp. 2789STDY5834895 & sp. 2789STDY5834937 /  [Clostridium] sp. 2789STDY5608878 (metagenomic species pangenome msp_0977)
3 reactions.
The model file names no subsystems; reactions are grouped by the subsystem or pathway that their identifiers have in BiGG, VMH, KEGG or MetaCyc, so a group may be only a fragment of its pathway.

reaction | equation | compartment | EC | gene rule | PMID
D-Fructose-6-phosphate D-erythrose-4-phosphate-lyase | Phosphate + H+ + D-fructose-6-phosphate → H2O + Acetylphosphate + D-Erythrose4-phosphate | cytosol | 4.1.2.9, 4.1.2.22 | - | -
D-Fructose 6-phosphate:D-glyceraldehyde-3-phosphate glycolaldehyde | D-fructose-6-phosphate + Glyceraldehyde3-phosphate ⇌ D-Xylulose5-phosphate + D-Erythrose4-phosphate | cytosol | 2.2.1.1 | - | -
Sedoheptulose 1,7-bisphosphate D-glyceraldehyde-3-phosphate-lyase | Sedoheptulose 1,7-bisphosphate ⇌ Glycerone-phosphate + D-Erythrose4-phosphate | cytosol | 4.1.2.13 | - | -